Amino acid metabolism: Valine, Leucine and Isoleucine biosynthesis in an organism or community that the file does not name
Subsystem of SRR9275336.asm1 (Gibbons-Lab/2021_microbiome_course_data), a genome-scale metabolic model of an organism or community that the file does not name. It holds 3 reactions and 3 genes.
The model file names no subsystems; reactions are grouped by the subsystem or pathway that their identifiers have in BiGG, VMH, KEGG or MetaCyc, so a group may be only a fragment of its pathway.

1. Acetolactate synthase (step 2) (ACLSb)
   2-(alpha-Hydroxyethyl)thiamine diphosphate + Pyruvate -> (S)-2-Acetolactate + Thiamine diphosphate  (cytosol)
   Genes: k141_77_39 or k141_77_40

2. Ketol-acid reductoisomerase (KARI_1)
   (S)-2-Aceto-2-hydroxybutanoate -> (R)-3-Hydroxy-3-methyl-2-oxopentanoate  (cytosol)
   Genes: k141_49_96

3. Ketol-acid reductoisomerase, (R)-2,3-Dihydroxy-3-methylpentanoate forming (KARI_23dhmp_1)
   (R)-3-Hydroxy-3-methyl-2-oxopentanoate + H+ + NADPH -> (R)-2,3-Dihydroxy-3-methylpentanoate + NADP+  (cytosol)
   Genes: k141_49_96